Biosynthesis of secondary metabolites - Mycobacterium tuberculosis BT2 (part 1 of 3)
KEGG pathway mtuu01110
Organism: Mycobacterium tuberculosis BT2 (Prokaryotes > Bacteria > Actinomycetota > Mycobacterium)
Genes are placed on KEGG's reference pathway by orthology. The organism may not use every step.
Class: Pathway map

Valine/isoleucine biosynthesis, pyruvate => valine / 2-oxobutanoate => isoleucine (module M00019, complete in this genome):
1) Pyruvate <=> (S)-2-Acetolactate. (S)-2-Acetolactate + CO2 <=> 2 Pyruvate (R00226, EC 2.2.1.6). Catalysed by acetolactate synthase I/II/III large subunit: ilvB1 (HKBT2_3160), ilvB2 (HKBT2_3681), ilvX (HKBT2_3719); acetolactate synthase I/III small subunit: ilvN (HKBT2_3159).
2) (S)-2-Acetolactate <=> 3-Hydroxy-3-methyl-2-oxobutanoic acid (R05071, EC 1.1.1.86). Catalysed by ketol-acid reductoisomerase: ilvC (HKBT2_3158).
3) 3-Hydroxy-3-methyl-2-oxobutanoic acid <=> (R)-2,3-Dihydroxy-3-methylbutanoate. (R)-2,3-Dihydroxy-3-methylbutanoate + NADP+ <=> 3-Hydroxy-3-methyl-2-oxobutanoic acid + NADPH + H+ (R04440, EC 1.1.1.86). Catalysed by ketol-acid reductoisomerase: ilvC.
- Alternative to steps 2-3: (S)-2-Acetolactate => (R)-2,3-Dihydroxy-3-methylbutanoate. (R)-2,3-Dihydroxy-3-methylbutanoate + NADP+ <=> (S)-2-Acetolactate + NADPH + H+ (R04439, EC 1.1.1.86). Catalysed by ketol-acid reductoisomerase: ilvC.
4) (R)-2,3-Dihydroxy-3-methylbutanoate <=> 3-Methyl-2-oxobutanoic acid. (R)-2,3-Dihydroxy-3-methylbutanoate <=> 3-Methyl-2-oxobutanoic acid + H2O (R04441, EC 4.2.1.9). Catalysed by dihydroxy-acid dehydratase: ilvD (HKBT2_0205).
5) 3-Methyl-2-oxobutanoic acid <=> L-Valine. L-Valine + 2-Oxoglutarate <=> 3-Methyl-2-oxobutanoic acid + L-Glutamate (R01214, EC 2.6.1.42). Catalysed by branched-chain amino acid aminotransferase: ilvE (HKBT2_2332).
6) New starting compound: 2-Oxobutanoate <=> (S)-2-Aceto-2-hydroxybutanoate. Pyruvate + 2-Oxobutanoate <=> (S)-2-Aceto-2-hydroxybutanoate + CO2 (R08648, EC 2.2.1.6). Catalysed by acetolactate synthase I/II/III large subunit: ilvB1, ilvB2, ilvX; acetolactate synthase I/III small subunit: ilvN.
7) (S)-2-Aceto-2-hydroxybutanoate <=> (R)-3-Hydroxy-3-methyl-2-oxopentanoate (R05069, EC 1.1.1.86). Catalysed by ketol-acid reductoisomerase: ilvC.
8) (R)-3-Hydroxy-3-methyl-2-oxopentanoate <=> (R)-2,3-Dihydroxy-3-methylpentanoate. (R)-2,3-Dihydroxy-3-methylpentanoate + NADP+ <=> (R)-3-Hydroxy-3-methyl-2-oxopentanoate + NADPH + H+ (R05068, EC 1.1.1.86). Catalysed by ketol-acid reductoisomerase: ilvC.
9) (R)-2,3-Dihydroxy-3-methylpentanoate <=> (S)-3-Methyl-2-oxopentanoic acid. (R)-2,3-Dihydroxy-3-methylpentanoate <=> (S)-3-Methyl-2-oxopentanoic acid + H2O (R05070, EC 4.2.1.9). Catalysed by dihydroxy-acid dehydratase: ilvD.
10) (S)-3-Methyl-2-oxopentanoic acid <=> L-Isoleucine. L-Isoleucine + 2-Oxoglutarate <=> (S)-3-Methyl-2-oxopentanoic acid + L-Glutamate (R02199, EC 2.6.1.42). Catalysed by branched-chain amino acid aminotransferase: ilvE.

Histidine biosynthesis, PRPP => histidine (module M00026, complete in this genome):
1) 5-Phospho-alpha-D-ribose 1-diphosphate <=> 1-(5-Phospho-D-ribosyl)-ATP. 1-(5-Phospho-D-ribosyl)-ATP + Diphosphate <=> ATP + 5-Phospho-alpha-D-ribose 1-diphosphate (R01071, EC 2.4.2.17). Catalysed by ATP phosphoribosyltransferase: hisG (HKBT2_2239).
2) 1-(5-Phospho-D-ribosyl)-ATP <=> Phosphoribosyl-AMP. 1-(5-Phospho-D-ribosyl)-ATP + H2O <=> Phosphoribosyl-AMP + Diphosphate (R04035, EC 3.6.1.31). Catalysed by phosphoribosyl-ATP pyrophosphohydrolase: hisE (HKBT2_2240).
3) Phosphoribosyl-AMP <=> 5-(5-Phospho-D-ribosylaminoformimino)-1-(5-phosphoribosyl)-imidazole-4-carboxamide. Phosphoribosyl-AMP + H2O <=> 5-(5-Phospho-D-ribosylaminoformimino)-1-(5-phosphoribosyl)-imidazole-4-carboxamide (R04037, EC 3.5.4.19). Catalysed by phosphoribosyl-AMP cyclohydrolase: hisI (HKBT2_1701).
4) 5-(5-Phospho-D-ribosylaminoformimino)-1-(5-phosphoribosyl)-imidazole-4-carboxamide <=> N-(5'-Phospho-D-1'-ribulosylformimino)-5-amino-1-(5''-phospho-D-ribosyl)-4-imidazolecarboxamide (R04640, EC 5.3.1.16). Catalysed by phosphoribosyl isomerase A: hisA (HKBT2_1698).
5) N-(5'-Phospho-D-1'-ribulosylformimino)-5-amino-1-(5''-phospho-D-ribosyl)-4-imidazolecarboxamide <=> D-erythro-1-(Imidazol-4-yl)glycerol 3-phosphate. N-(5'-Phospho-D-1'-ribulosylformimino)-5-amino-1-(5''-phospho-D-ribosyl)-4-imidazolecarboxamide + L-Glutamine <=> D-erythro-1-(Imidazol-4-yl)glycerol 3-phosphate + 1-(5'-Phosphoribosyl)-5-amino-4-imidazolecarboxamide + L-Glutamate (R04558, EC 4.3.2.10). Catalysed by imidazole glycerol-phosphate synthase subunit HisF: hisF (HKBT2_1700); imidazole glycerol-phosphate synthase subunit HisH: hisH (HKBT2_1697).
6) D-erythro-1-(Imidazol-4-yl)glycerol 3-phosphate <=> 3-(Imidazol-4-yl)-2-oxopropyl phosphate. D-erythro-1-(Imidazol-4-yl)glycerol 3-phosphate <=> 3-(Imidazol-4-yl)-2-oxopropyl phosphate + H2O (R03457, EC 4.2.1.19). Catalysed by imidazoleglycerol-phosphate dehydratase: hisB (HKBT2_1696).
7) 3-(Imidazol-4-yl)-2-oxopropyl phosphate <=> L-Histidinol phosphate. L-Histidinol phosphate + 2-Oxoglutarate <=> 3-(Imidazol-4-yl)-2-oxopropyl phosphate + L-Glutamate (R03243, EC 2.6.1.9). Catalysed by histidinol-phosphate aminotransferase: hisC1 (HKBT2_1695), cobC (HKBT2_2355), hisC2 (HKBT2_3993).
8) L-Histidinol phosphate <=> L-Histidinol. L-Histidinol phosphate + H2O <=> L-Histidinol + Orthophosphate (R03013, EC 3.1.3.15). Catalysed by histidinol-phosphatase: HKBT2_3306.
9) L-Histidinol <=> L-Histidinal. L-Histidinol + NAD+ <=> L-Histidinal + NADH + H+ (R03012, EC 1.1.1.23). Catalysed by histidinol dehydrogenase: hisD (HKBT2_1694).
10) L-Histidinal <=> L-Histidine. L-Histidinal + H2O + NAD+ <=> L-Histidine + NADH + H+ (R01163, EC 1.1.1.23). Catalysed by histidinol dehydrogenase: hisD.

C5 isoprenoid biosynthesis, non-mevalonate pathway (module M00096, complete in this genome):
1) D-Glyceraldehyde 3-phosphate + Pyruvate <=> 1-Deoxy-D-xylulose 5-phosphate. Pyruvate + D-Glyceraldehyde 3-phosphate <=> 1-Deoxy-D-xylulose 5-phosphate + CO2 (R05636, EC 2.2.1.7). Catalysed by 1-deoxy-D-xylulose-5-phosphate synthase: dxs1 (HKBT2_2828), HKBT2_3575.
2) 1-Deoxy-D-xylulose 5-phosphate <=> 2-C-Methyl-D-erythritol 4-phosphate. 2-C-Methyl-D-erythritol 4-phosphate + NADP+ <=> 1-Deoxy-D-xylulose 5-phosphate + NADPH + H+ (R05688, EC 1.1.1.267). Catalysed by 1-deoxy-D-xylulose-5-phosphate reductoisomerase: HKBT2_3020.
3) 2-C-Methyl-D-erythritol 4-phosphate <=> 4-(Cytidine 5'-diphospho)-2-C-methyl-D-erythritol. 2-C-Methyl-D-erythritol 4-phosphate + CTP <=> 4-(Cytidine 5'-diphospho)-2-C-methyl-D-erythritol + Diphosphate (R05633, EC 2.7.7.60). Catalysed by 2-C-methyl-D-erythritol 4-phosphate cytidylyltransferase: ispD (HKBT2_3793).
4) 4-(Cytidine 5'-diphospho)-2-C-methyl-D-erythritol <=> 2-Phospho-4-(cytidine 5'-diphospho)-2-C-methyl-D-erythritol. 4-(Cytidine 5'-diphospho)-2-C-methyl-D-erythritol + ATP <=> 2-Phospho-4-(cytidine 5'-diphospho)-2-C-methyl-D-erythritol + ADP (R05634, EC 2.7.1.148). Catalysed by 4-diphosphocytidyl-2-C-methyl-D-erythritol kinase: ispE (HKBT2_1068).
5) 2-Phospho-4-(cytidine 5'-diphospho)-2-C-methyl-D-erythritol <=> 2-C-Methyl-D-erythritol 2,4-cyclodiphosphate. 2-Phospho-4-(cytidine 5'-diphospho)-2-C-methyl-D-erythritol <=> 2-C-Methyl-D-erythritol 2,4-cyclodiphosphate + CMP (R05637, EC 4.6.1.12). Catalysed by 2-C-methyl-D-erythritol 2,4-cyclodiphosphate synthase: ispF (HKBT2_3792).
6) 2-C-Methyl-D-erythritol 2,4-cyclodiphosphate <=> 1-Hydroxy-2-methyl-2-butenyl 4-diphosphate. 2-C-Methyl-D-erythritol 2,4-cyclodiphosphate + 2 Reduced ferredoxin <=> 1-Hydroxy-2-methyl-2-butenyl 4-diphosphate + H2O + 2 Oxidized ferredoxin (R08689, EC 1.17.7.1). Catalysed by (E)-4-hydroxy-3-methylbut-2-enyl-diphosphate synthase: gcpE (HKBT2_3018). Alternatively: 1-Hydroxy-2-methyl-2-butenyl 4-diphosphate + H2O + Oxidized flavodoxin <=> 2-C-Methyl-D-erythritol 2,4-cyclodiphosphate + Reduced flavodoxin (R10859, EC 1.17.7.3). Catalysed by (E)-4-hydroxy-3-methylbut-2-enyl-diphosphate synthase: gcpE.
7) 1-Hydroxy-2-methyl-2-butenyl 4-diphosphate <=> Isopentenyl diphosphate. 1-Hydroxy-2-methyl-2-butenyl 4-diphosphate + 2 Reduced ferredoxin + 2 H+ <=> Isopentenyl diphosphate + 2 Oxidized ferredoxin + H2O (R05884, EC 1.17.7.4). Catalysed by 4-hydroxy-3-methylbut-2-en-1-yl diphosphate reductase: ispH (HKBT2_1182), lytB1 (HKBT2_3576).
8) Isopentenyl diphosphate <=> Dimethylallyl diphosphate (R01123, EC 5.3.3.2). Catalysed by isopentenyl-diphosphate Delta-isomerase: idi (HKBT2_1848).

Siroheme biosynthesis, glutamyl-tRNA => siroheme (module M00846, complete in this genome):
1) L-Glutamyl-tRNA(Glu) <=> (S)-4-Amino-5-oxopentanoate. L-Glutamyl-tRNA(Glu) + NADPH + H+ <=> (S)-4-Amino-5-oxopentanoate + tRNA(Glu) + NADP+ (R04109, EC 1.2.1.70). Catalysed by glutamyl-tRNA reductase: hemA (HKBT2_0531).
2) (S)-4-Amino-5-oxopentanoate <=> 5-Aminolevulinate. 5-Aminolevulinate <=> (S)-4-Amino-5-oxopentanoate (R02272, EC 5.4.3.8). Catalysed by glutamate-1-semialdehyde 2,1-aminomutase: hemL (HKBT2_0546).
3) 5-Aminolevulinate <=> Porphobilinogen. 2 5-Aminolevulinate <=> Porphobilinogen + 2 H2O (R00036, EC 4.2.1.24). Catalysed by porphobilinogen synthase: hemB (HKBT2_0534).
4) Porphobilinogen <=> Hydroxymethylbilane. 4 Porphobilinogen + H2O <=> Hydroxymethylbilane + 4 Ammonia (R00084, EC 2.5.1.61). Catalysed by hydroxymethylbilane synthase: HKBT2_0532.
5) Hydroxymethylbilane <=> Uroporphyrinogen III. Hydroxymethylbilane <=> Uroporphyrinogen III + H2O (R03165, EC 4.2.1.75). Catalysed by uroporphyrinogen-III synthase: HKBT2_0277; uroporphyrinogen III methyltransferase / synthase: hemD (HKBT2_0533).
6) Uroporphyrinogen III <=> Precorrin 2. 2 S-Adenosyl-L-methionine + Uroporphyrinogen III <=> 2 S-Adenosyl-L-homocysteine + Precorrin 2 (R03194, EC 2.1.1.107). Catalysed by uroporphyrin-III C-methyltransferase / precorrin-2 dehydrogenase / sirohydrochlorin ferrochelatase: cysG (HKBT2_2995); uroporphyrinogen III methyltransferase / synthase: hemD.
7) Precorrin 2 <=> Sirohydrochlorin. Precorrin 2 + NAD+ <=> Sirohydrochlorin + NADH + H+ (R03947, EC 1.3.1.76). Catalysed by uroporphyrin-III C-methyltransferase / precorrin-2 dehydrogenase / sirohydrochlorin ferrochelatase: cysG.
8) Sirohydrochlorin <=> Siroheme. Siroheme + 2 H+ <=> Fe2+ + Sirohydrochlorin (R02864, EC 4.99.1.4). Catalysed by uroporphyrin-III C-methyltransferase / precorrin-2 dehydrogenase / sirohydrochlorin ferrochelatase: cysG.

Glyoxylate cycle (module M00012, complete in this genome):
1) Acetyl-CoA + Oxaloacetate <=> Citrate. Citrate + CoA <=> Acetyl-CoA + H2O + Oxaloacetate (R00351, EC 2.3.3.1, 2.3.3.5). Catalysed by citrate synthase: citA (HKBT2_0936), gltA2 (HKBT2_0943), gltA1 (HKBT2_1204).
2) Citrate <=> cis-Aconitate. Citrate <=> cis-Aconitate + H2O (R01325, EC 4.2.1.3). Catalysed by aconitate hydratase: acn (HKBT2_1579).
3) cis-Aconitate <=> Isocitrate. Isocitrate <=> cis-Aconitate + H2O (R01900, EC 4.2.1.3). Catalysed by aconitate hydratase: acn.
4) Isocitrate <=> Glyoxylate. Isocitrate <=> Succinate + Glyoxylate (R00479, EC 4.1.3.1). Catalysed by isocitrate/methylisocitrate lyase: icl (HKBT2_0485).
5) Acetyl-CoA + Glyoxylate <=> (S)-Malate. (S)-Malate + CoA <=> Acetyl-CoA + H2O + Glyoxylate (R00472, EC 2.3.3.9). Catalysed by malate synthase: glcB (HKBT2_1934).
6) (S)-Malate <=> Oxaloacetate. (S)-Malate + NAD+ <=> Oxaloacetate + NADH + H+ (R00342, EC 1.1.1.37). Catalysed by malate dehydrogenase: mdh (HKBT2_1324).

Threonine biosynthesis, aspartate => homoserine => threonine (module M00018, complete in this genome):
1) L-Aspartate <=> 4-Phospho-L-aspartate. ATP + L-Aspartate <=> ADP + 4-Phospho-L-aspartate (R00480, EC 2.7.2.4). Catalysed by aspartate kinase: ask (HKBT2_3925).
2) 4-Phospho-L-aspartate <=> L-Aspartate 4-semialdehyde. L-Aspartate 4-semialdehyde + Orthophosphate + NADP+ <=> 4-Phospho-L-aspartate + NADPH + H+ (R02291, EC 1.2.1.11). Catalysed by aspartate-semialdehyde dehydrogenase: asd (HKBT2_3924).
3) L-Aspartate 4-semialdehyde <=> L-Homoserine. L-Homoserine + NAD+ <=> L-Aspartate 4-semialdehyde + NADH + H+ (R01773, EC 1.1.1.3). Catalysed by homoserine dehydrogenase: thrA (HKBT2_1381). Alternatively: L-Homoserine + NADP+ <=> L-Aspartate 4-semialdehyde + NADPH + H+ (R01775, EC 1.1.1.3). Catalysed by homoserine dehydrogenase: thrA.
4) L-Homoserine <=> O-Phospho-L-homoserine. ATP + L-Homoserine <=> ADP + O-Phospho-L-homoserine (R01771, EC 2.7.1.39). Catalysed by homoserine kinase: thrB (HKBT2_1383).
5) O-Phospho-L-homoserine <=> L-Threonine. O-Phospho-L-homoserine + H2O <=> L-Threonine + Orthophosphate (R01466, EC 4.2.3.1). Catalysed by threonine synthase: thrC (HKBT2_1382).

Ornithine-ammonia cycle (module M00978, complete in this genome):
1) Ammonia <=> L-Glutamine. ATP + L-Glutamate + Ammonia <=> ADP + Orthophosphate + L-Glutamine (R00253, EC 6.3.1.2). Catalysed by glutamine synthetase: glnA3 (HKBT2_1975), glnA1 (HKBT2_2343), glnA2 (HKBT2_2345), glnA4 (HKBT2_3010).
2) L-Glutamine <=> Carbamoyl phosphate. 2 ATP + L-Glutamine + HCO3- + H2O <=> 2 ADP + Orthophosphate + L-Glutamate + Carbamoyl phosphate (R00575, EC 6.3.5.5). Catalysed by carbamoyl-phosphate synthase large subunit: carB (HKBT2_1480); carbamoyl-phosphate synthase small subunit: carA (HKBT2_1479).
3) Carbamoyl phosphate <=> L-Citrulline. Carbamoyl phosphate + L-Ornithine <=> Orthophosphate + L-Citrulline (R01398, EC 2.1.3.3). Catalysed by ornithine carbamoyltransferase: argF (HKBT2_1753).
4) L-Citrulline <=> N-(L-Arginino)succinate. ATP + L-Citrulline + L-Aspartate <=> AMP + Diphosphate + N-(L-Arginino)succinate (R01954, EC 6.3.4.5). Catalysed by argininosuccinate synthase: argG (HKBT2_1755).
5) N-(L-Arginino)succinate <=> L-Arginine. N-(L-Arginino)succinate <=> Fumarate + L-Arginine (R01086, EC 4.3.2.1). Catalysed by argininosuccinate lyase: argH (HKBT2_1756).
6) L-Arginine <=> CO2 + Ammonia. L-Arginine + 2 H2O <=> L-Ornithine + CO2 + 2 Ammonia (R13308, EC 3.5.3.27). Catalysed by arginine dihydrolase: HKBT2_2451.

Pantothenate biosynthesis, valine/L-aspartate => pantothenate (module M00119, complete in this genome):
1) L-Valine <=> 3-Methyl-2-oxobutanoic acid. Reaction R01214 (ilvE), as in step 5 of module M00019.
2) 3-Methyl-2-oxobutanoic acid <=> 2-Dehydropantoate. 5,10-Methylenetetrahydrofolate + 3-Methyl-2-oxobutanoic acid + H2O <=> Tetrahydrofolate + 2-Dehydropantoate (R01226, EC 2.1.2.11). Catalysed by 3-methyl-2-oxobutanoate hydroxymethyltransferase: panB (HKBT2_2349).
3) 2-Dehydropantoate <=> (R)-Pantoate. (R)-Pantoate + NADP+ <=> 2-Dehydropantoate + NADPH + H+ (R02472, EC 1.1.1.169). Catalysed by 2-dehydropantoate 2-reductase: HKBT2_2718.
4) New starting compound: L-Aspartate <=> beta-Alanine. L-Aspartate <=> beta-Alanine + CO2 (R00489, EC 4.1.1.11, 4.1.1.15). Catalysed by aspartate 1-decarboxylase: panD (HKBT2_3811); glutamate decarboxylase: gadB (HKBT2_3643).
5) (R)-Pantoate + beta-Alanine <=> Pantothenate. ATP + (R)-Pantoate + beta-Alanine <=> AMP + Diphosphate + Pantothenate (R02473, EC 6.3.2.1). Catalysed by pantoate--beta-alanine ligase: panC (HKBT2_3812).

Leucine biosynthesis, 2-oxoisovalerate => 2-oxoisocaproate (module M00432, complete in this genome):
1) 3-Methyl-2-oxobutanoic acid + Acetyl-CoA <=> alpha-Isopropylmalate. alpha-Isopropylmalate + CoA <=> Acetyl-CoA + 3-Methyl-2-oxobutanoic acid + H2O (R01213, EC 2.3.3.13). Catalysed by 2-isopropylmalate synthase: leuA (HKBT2_3926).
2) alpha-Isopropylmalate <=> (2R,3S)-3-Isopropylmalate. alpha-Isopropylmalate <=> 2-Isopropylmaleate + H2O (R03968, EC 4.2.1.33). Catalysed by 3-isopropylmalate/(R)-2-methylmalate dehydratase large subunit: leuC (HKBT2_3143); 3-isopropylmalate/(R)-2-methylmalate dehydratase small subunit: leuD (HKBT2_3142). Then: (2R,3S)-3-Isopropylmalate <=> 2-Isopropylmaleate + H2O (R04001, EC 4.2.1.33). Catalysed by 3-isopropylmalate/(R)-2-methylmalate dehydratase large subunit: leuC; 3-isopropylmalate/(R)-2-methylmalate dehydratase small subunit: leuD.
3) (2R,3S)-3-Isopropylmalate => 4-Methyl-2-oxopentanoate. (2R,3S)-3-Isopropylmalate + NAD+ <=> (2S)-2-Isopropyl-3-oxosuccinate + NADH + H+ (R04426, EC 1.1.1.85). Catalysed by 3-isopropylmalate dehydrogenase: leuB (HKBT2_3150). Then: 4-Methyl-2-oxopentanoate + CO2 <=> (2S)-2-Isopropyl-3-oxosuccinate (R01652). Non-enzymatic.

dTDP-L-Rha biosynthesis, Glc-1P => dTDP-L-Rha (module M00793, complete in this genome):
1) D-Glucose 1-phosphate <=> dTDP-glucose. dTTP + D-Glucose 1-phosphate <=> Diphosphate + dTDP-glucose (R02328, EC 2.7.7.24). Catalysed by glucose-1-phosphate thymidylyltransferase: HKBT2_0350.
2) dTDP-glucose <=> dTDP-4-oxo-6-deoxy-D-glucose. dTDP-glucose <=> dTDP-4-oxo-6-deoxy-D-glucose + H2O (R06513, EC 4.2.1.46). Catalysed by dTDP-glucose 4,6-dehydratase: rmlB (HKBT2_3675), HKBT2_4005.
3) dTDP-4-oxo-6-deoxy-D-glucose <=> dTDP-4-dehydro-beta-L-rhamnose (R06514, EC 5.1.3.13). Catalysed by dTDP-4-dehydrorhamnose 3,5-epimerase: rmlC (HKBT2_3676).
4) dTDP-4-dehydro-beta-L-rhamnose <=> dTDP-L-rhamnose. dTDP-L-rhamnose + NADP+ <=> dTDP-4-dehydro-beta-L-rhamnose + NADPH + H+ (R02777, EC 1.1.1.133). Catalysed by dTDP-4-dehydrorhamnose reductase: rmlD (HKBT2_3451).

C10-C20 isoprenoid biosynthesis, bacteria (module M00364, complete in this genome):
1) Dimethylallyl diphosphate + Isopentenyl diphosphate <=> Geranyl diphosphate. Dimethylallyl diphosphate + Isopentenyl diphosphate <=> Diphosphate + Geranyl diphosphate (R01658, EC 2.5.1.1). Catalysed by geranylgeranyl diphosphate synthase, type I: idsA2 (HKBT2_2293), HKBT2_3580, idsA1 (HKBT2_3596).
2) Geranyl diphosphate + Isopentenyl diphosphate <=> trans,trans-Farnesyl diphosphate. Geranyl diphosphate + Isopentenyl diphosphate <=> Diphosphate + trans,trans-Farnesyl diphosphate (R02003, EC 2.5.1.10). Catalysed by geranylgeranyl diphosphate synthase, type I: idsA2, HKBT2_3580, idsA1.
3) trans,trans-Farnesyl diphosphate + Isopentenyl diphosphate <=> Geranylgeranyl diphosphate. trans,trans-Farnesyl diphosphate + Isopentenyl diphosphate <=> Diphosphate + Geranylgeranyl diphosphate (R02061, EC 2.5.1.29). Catalysed by geranylgeranyl diphosphate synthase, type I: idsA2, HKBT2_3580, idsA1.

Ergothioneine biosynthesis, bacteria, histidine => ergothioneine (module M01062, complete in this genome):
1) L-Glutamate + L-Cysteine => gamma-L-Glutamyl-L-cysteine. ATP + L-Glutamate + L-Cysteine <=> ADP + Orthophosphate + gamma-L-Glutamyl-L-cysteine (R00894, EC 6.3.2.2). Catalysed by glutamate---cysteine ligase: gshA (HKBT2_3919).
2) New starting compound: L-Histidine => Hercynine. L-Histidine + 3 S-Adenosyl-L-methionine + H+ <=> Hercynine + 3 S-Adenosyl-L-homocysteine (R01169, EC 2.1.1.44). Catalysed by L-histidine Nalpha-methyltransferase: HKBT2_3916.
3) gamma-L-Glutamyl-L-cysteine + Hercynine => gamma-L-Glutamyl-S-(hercyn-2-yl)-L-cysteine S-oxide. Hercynine + gamma-L-Glutamyl-L-cysteine + Oxygen <=> gamma-L-Glutamyl-S-(hercyn-2-yl)-L-cysteine S-oxide + H2O (R11013, EC 1.14.99.50). Catalysed by gamma-glutamyl hercynylcysteine S-oxide synthase: HKBT2_3918.
4) gamma-L-Glutamyl-S-(hercyn-2-yl)-L-cysteine S-oxide => S-(Hercyn-2-yl)-L-cysteine S-oxide. gamma-L-Glutamyl-S-(hercyn-2-yl)-L-cysteine S-oxide + H2O <=> S-(Hercyn-2-yl)-L-cysteine S-oxide + L-Glutamate (R11021, EC 3.5.1.118). Catalysed by gamma-glutamyl hercynylcysteine S-oxide hydrolase: HKBT2_3917.
5) S-(Hercyn-2-yl)-L-cysteine S-oxide => Ergothioneine. S-(Hercyn-2-yl)-L-cysteine S-oxide + Reduced acceptor <=> Ergothioneine + Pyruvate + Ammonia + Acceptor (R11023, EC 4.4.1.36). Catalysed by hercynylcysteine S-oxide lyase: HKBT2_3915.

Cysteine biosynthesis, serine => cysteine (module M00021, complete in this genome):
1) L-Serine <=> O-Acetyl-L-serine. L-Serine + Acetyl-CoA <=> O-Acetyl-L-serine + CoA (R00586, EC 2.3.1.30). Catalysed by serine O-acetyltransferase: cysE (HKBT2_2465).
2) O-Acetyl-L-serine + Hydrogen sulfide <=> L-Cysteine. O-Acetyl-L-serine + Hydrogen sulfide <=> L-Cysteine + Acetate (R00897, EC 2.5.1.47). Catalysed by cysteine synthase: cysK1 (HKBT2_2464), HKBT2_3898.

Heme biosynthesis, plants and bacteria, glutamate => heme (module M00121, partly present):
1) L-Glutamate <=> L-Glutamyl-tRNA(Glu). tRNA(Glu) + L-Glutamate + ATP <=> L-Glutamyl-tRNA(Glu) + Diphosphate + AMP (R05578, EC 6.1.1.17). Catalysed by glutamyl-tRNA synthetase: gltX (HKBT2_3147).
2) L-Glutamyl-tRNA(Glu) <=> (S)-4-Amino-5-oxopentanoate. Reaction R04109 (hemA), as in step 1 of module M00846.
3) (S)-4-Amino-5-oxopentanoate <=> 5-Aminolevulinate. Reaction R02272 (hemL), as in step 2 of module M00846.
4) 5-Aminolevulinate <=> Porphobilinogen. Reaction R00036 (hemB), as in step 3 of module M00846.
5) Porphobilinogen <=> Hydroxymethylbilane. Reaction R00084 (HKBT2_0532), as in step 4 of module M00846.
6) Hydroxymethylbilane <=> Uroporphyrinogen III. Reaction R03165 (HKBT2_0277, hemD), as in step 5 of module M00846.
7) Uroporphyrinogen III <=> Coproporphyrinogen III. Uroporphyrinogen III <=> Coproporphyrinogen III + 4 CO2 (R03197, EC 4.1.1.37). Catalysed by uroporphyrinogen decarboxylase: hemE (HKBT2_2824).
8) Coproporphyrinogen III <=> Protoporphyrinogen IX. Reaction R03220 or R06895. No gene is listed for this step.
9) Protoporphyrinogen IX <=> Protoporphyrin. Protoporphyrinogen IX + 3 Oxygen <=> Protoporphyrin + 3 Hydrogen peroxide (R03222, EC 1.3.3.4). Catalysed by protoporphyrinogen/coproporphyrinogen III oxidase: hemY (HKBT2_2823).
10) Protoporphyrin <=> Heme. Protoporphyrin + Fe2+ <=> Heme + 2 H+ (R00310, EC 4.98.1.1). Catalysed by protoporphyrin/coproporphyrin ferrochelatase: hemH (HKBT2_1589).

Riboflavin biosynthesis, plants and bacteria, GTP => riboflavin/FMN/FAD (module M00125, partly present):
1) GTP <=> 2,5-Diamino-6-(5-phospho-D-ribosylamino)pyrimidin-4(3H)-one. GTP + 4 H2O <=> Formate + 2,5-Diamino-6-(5-phospho-D-ribosylamino)pyrimidin-4(3H)-one + 2 Orthophosphate (R00425, EC 3.5.4.25). Catalysed by 3,4-dihydroxy 2-butanone 4-phosphate synthase / GTP cyclohydrolase II: ribA2 (HKBT2_1512), ribA1 (HKBT2_2035).
2) 2,5-Diamino-6-(5-phospho-D-ribosylamino)pyrimidin-4(3H)-one <=> 5-Amino-6-(5'-phosphoribosylamino)uracil. 2,5-Diamino-6-(5-phospho-D-ribosylamino)pyrimidin-4(3H)-one + H2O <=> 5-Amino-6-(5'-phosphoribosylamino)uracil + Ammonia (R03459, EC 3.5.4.26). Catalysed by diaminohydroxyphosphoribosylaminopyrimidine deaminase / 5-amino-6-(5-phosphoribosylamino)uracil reductase: ribG (HKBT2_1506).
3) 5-Amino-6-(5'-phosphoribosylamino)uracil <=> 5-Amino-6-(5'-phospho-D-ribitylamino)uracil. 5-Amino-6-(5'-phospho-D-ribitylamino)uracil + NADP+ <=> 5-Amino-6-(5'-phosphoribosylamino)uracil + NADPH + H+ (R03458, EC 1.1.1.193). Catalysed by diaminohydroxyphosphoribosylaminopyrimidine deaminase / 5-amino-6-(5-phosphoribosylamino)uracil reductase: ribG.
4) 5-Amino-6-(5'-phospho-D-ribitylamino)uracil <=> 5-Amino-6-(1-D-ribitylamino)uracil. Reaction R07280. No gene is listed for this step.
5) New starting compound: D-Ribulose 5-phosphate <=> L-3,4-Dihydroxybutan-2-one 4-phosphate. D-Ribulose 5-phosphate <=> L-3,4-Dihydroxybutan-2-one 4-phosphate + Formate (R07281, EC 4.1.99.12). Catalysed by 3,4-dihydroxy 2-butanone 4-phosphate synthase / GTP cyclohydrolase II: ribA2, ribA1.
6) 5-Amino-6-(1-D-ribitylamino)uracil + L-3,4-Dihydroxybutan-2-one 4-phosphate <=> 6,7-Dimethyl-8-(D-ribityl)lumazine. 5-Amino-6-(1-D-ribitylamino)uracil + L-3,4-Dihydroxybutan-2-one 4-phosphate <=> 6,7-Dimethyl-8-(D-ribityl)lumazine + 2 H2O + Orthophosphate (R04457, EC 2.5.1.78). Catalysed by 6,7-dimethyl-8-ribityllumazine synthase: HKBT2_1513.
7) 6,7-Dimethyl-8-(D-ribityl)lumazine <=> Riboflavin. 2 6,7-Dimethyl-8-(D-ribityl)lumazine <=> Riboflavin + 5-Amino-6-(1-D-ribitylamino)uracil (R00066, EC 2.5.1.9). Catalysed by riboflavin synthase: ribC (HKBT2_1509).
8) Riboflavin <=> FMN. ATP + Riboflavin <=> ADP + FMN (R00549, EC 2.7.1.26). Catalysed by riboflavin kinase / FMN adenylyltransferase: ribF (HKBT2_2935).
9) FMN <=> FAD. ATP + FMN <=> Diphosphate + FAD (R00161, EC 2.7.7.2). Catalysed by riboflavin kinase / FMN adenylyltransferase: ribF.

Menaquinone biosynthesis, chorismate (+ polyprenyl-PP) => menaquinol (module M00116, partly present):
1) Chorismate <=> Isochorismate (R01717, EC 5.4.4.2). Catalysed by isochorismate synthase: entC (HKBT2_3396).
2) Isochorismate <=> 2-Succinyl-5-enolpyruvyl-6-hydroxy-3-cyclohexene-1-carboxylate. Isochorismate + 2-Oxoglutarate <=> 2-Succinyl-5-enolpyruvyl-6-hydroxy-3-cyclohexene-1-carboxylate + CO2 (R08165, EC 2.2.1.9). Catalysed by 2-succinyl-5-enolpyruvyl-6-hydroxy-3-cyclohexene-1-carboxylate synthase: menD (HKBT2_0579).
3) 2-Succinyl-5-enolpyruvyl-6-hydroxy-3-cyclohexene-1-carboxylate <=> (1R,6R)-6-Hydroxy-2-succinylcyclohexa-2,4-diene-1-carboxylate. Reaction R08166. No gene is listed for this step.
4) (1R,6R)-6-Hydroxy-2-succinylcyclohexa-2,4-diene-1-carboxylate <=> 2-Succinylbenzoate. 2-Succinylbenzoate + H2O <=> (1R,6R)-6-Hydroxy-2-succinylcyclohexa-2,4-diene-1-carboxylate (R04031, EC 4.2.1.113). Catalysed by o-succinylbenzoate synthase: menC (HKBT2_0577).
5) 2-Succinylbenzoate <=> 2-Succinylbenzoyl-CoA. ATP + 2-Succinylbenzoate + CoA <=> AMP + Diphosphate + 2-Succinylbenzoyl-CoA (R04030, EC 6.2.1.26). Catalysed by o-succinylbenzoate---CoA ligase: menE (HKBT2_0566).
6) 2-Succinylbenzoyl-CoA <=> 1,4-Dihydroxy-2-naphthoyl-CoA. 2-Succinylbenzoyl-CoA <=> 1,4-Dihydroxy-2-naphthoyl-CoA + H2O (R07263, EC 4.1.3.36). Catalysed by naphthoate synthase: menB (HKBT2_0572).
7) 1,4-Dihydroxy-2-naphthoyl-CoA <=> 1,4-Dihydroxy-2-naphthoate. 1,4-Dihydroxy-2-naphthoyl-CoA + H2O <=> 1,4-Dihydroxy-2-naphthoate + CoA (R07262, EC 3.1.2.28). Catalysed by 1,4-dihydroxy-2-naphthoyl-CoA hydrolase: HKBT2_1944.
8) 1,4-Dihydroxy-2-naphthoate + all-trans-Polyprenyl diphosphate <=> Demethylmenaquinol. all-trans-Polyprenyl diphosphate + 1,4-Dihydroxy-2-naphthoate <=> Demethylmenaquinol + Diphosphate + CO2 (R10757, EC 2.5.1.74). Catalysed by 1,4-dihydroxy-2-naphthoate polyprenyltransferase: HKBT2_0558.
9) Demethylmenaquinol <=> Menaquinol. Demethylmenaquinol + S-Adenosyl-L-methionine <=> Menaquinol + S-Adenosyl-L-homocysteine (R09736, EC 2.1.1.163). Catalysed by demethylmenaquinone methyltransferase / 2-methoxy-6-polyprenyl-1,4-benzoquinol methylase: menH (HKBT2_0582).

Lysine biosynthesis, DAP aminotransferase pathway, aspartate => lysine (module M00527, partly present):
1) L-Aspartate <=> 4-Phospho-L-aspartate. Reaction R00480 (ask), as in step 1 of module M00018.
2) 4-Phospho-L-aspartate <=> L-Aspartate 4-semialdehyde. Reaction R02291 (asd), as in step 2 of module M00018.
3) L-Aspartate 4-semialdehyde <=> (2S,4S)-4-Hydroxy-2,3,4,5-tetrahydrodipicolinate. L-Aspartate 4-semialdehyde + Pyruvate <=> (2S,4S)-4-Hydroxy-2,3,4,5-tetrahydrodipicolinate + H2O (R10147, EC 4.3.3.7). Catalysed by 4-hydroxy-tetrahydrodipicolinate synthase: dapA (HKBT2_2900).
4) (2S,4S)-4-Hydroxy-2,3,4,5-tetrahydrodipicolinate <=> 2,3,4,5-Tetrahydrodipicolinate. 2,3,4,5-Tetrahydrodipicolinate + NAD+ + H2O <=> (2S,4S)-4-Hydroxy-2,3,4,5-tetrahydrodipicolinate + NADH + H+ (R04198, EC 1.17.1.8). Catalysed by 4-hydroxy-tetrahydrodipicolinate reductase: dapB (HKBT2_2921). Alternatively: 2,3,4,5-Tetrahydrodipicolinate + NADP+ + H2O <=> (2S,4S)-4-Hydroxy-2,3,4,5-tetrahydrodipicolinate + NADPH + H+ (R04199, EC 1.17.1.8). Catalysed by 4-hydroxy-tetrahydrodipicolinate reductase: dapB.
5) 2,3,4,5-Tetrahydrodipicolinate <=> LL-2,6-Diaminoheptanedioate. Reaction R07613. No gene is listed for this step.
6) LL-2,6-Diaminoheptanedioate <=> meso-2,6-Diaminoheptanedioate (R02735, EC 5.1.1.7). Catalysed by diaminopimelate epimerase: dapF (HKBT2_2872).
7) meso-2,6-Diaminoheptanedioate <=> L-Lysine. meso-2,6-Diaminoheptanedioate <=> L-Lysine + CO2 (R00451, EC 4.1.1.20). Catalysed by diaminopimelate decarboxylase: lysA (HKBT2_1380).

Shikimate pathway, phosphoenolpyruvate + erythrose-4P => chorismate (module M00022, partly present):
1) Phosphoenolpyruvate + D-Erythrose 4-phosphate <=> 2-Dehydro-3-deoxy-D-arabino-heptonate 7-phosphate. Phosphoenolpyruvate + D-Erythrose 4-phosphate + H2O <=> 2-Dehydro-3-deoxy-D-arabino-heptonate 7-phosphate + Orthophosphate (R01826, EC 2.5.1.54). Catalysed by 3-deoxy-7-phosphoheptulonate synthase: aroG (HKBT2_2298).
2) 2-Dehydro-3-deoxy-D-arabino-heptonate 7-phosphate <=> 3-Dehydroquinate. 2-Dehydro-3-deoxy-D-arabino-heptonate 7-phosphate <=> 3-Dehydroquinate + Orthophosphate (R03083, EC 4.2.3.4). Catalysed by 3-dehydroquinate synthase: aroB (HKBT2_2683).
3) 3-Dehydroquinate <=> 3-Dehydroshikimate. 3-Dehydroquinate <=> 3-Dehydroshikimate + H2O (R03084, EC 4.2.1.10). Catalysed by 3-dehydroquinate dehydratase II: aroD (HKBT2_2682).
4) 3-Dehydroshikimate <=> Shikimate. Reaction R02413. No gene is listed for this step.
5) Shikimate <=> Shikimate 3-phosphate. ATP + Shikimate <=> ADP + Shikimate 3-phosphate (R02412, EC 2.7.1.71). Catalysed by shikimate kinase: aroK (HKBT2_2684).
6) Shikimate 3-phosphate <=> 5-O-(1-Carboxyvinyl)-3-phosphoshikimate. Phosphoenolpyruvate + Shikimate 3-phosphate <=> Orthophosphate + 5-O-(1-Carboxyvinyl)-3-phosphoshikimate (R03460, EC 2.5.1.19). Catalysed by 3-phosphoshikimate 1-carboxyvinyltransferase: aroA (HKBT2_3411).
7) 5-O-(1-Carboxyvinyl)-3-phosphoshikimate <=> Chorismate. 5-O-(1-Carboxyvinyl)-3-phosphoshikimate <=> Chorismate + Orthophosphate (R01714, EC 4.2.3.5). Catalysed by chorismate synthase: aroF (HKBT2_2685).

Tryptophan biosynthesis, chorismate => tryptophan (module M00023, partly present):
1) Chorismate <=> Anthranilate. Chorismate + Ammonia <=> Anthranilate + Pyruvate + H2O (R00985, EC 4.1.3.27). Catalysed by anthranilate synthase component I: trpE (HKBT2_1704). Alternatively: Chorismate + L-Glutamine <=> Anthranilate + Pyruvate + L-Glutamate (R00986, EC 4.1.3.27). Catalysed by anthranilate synthase component I: trpE.
2) Anthranilate <=> N-(5-Phospho-D-ribosyl)anthranilate. N-(5-Phospho-D-ribosyl)anthranilate + Diphosphate <=> Anthranilate + 5-Phospho-alpha-D-ribose 1-diphosphate (R01073, EC 2.4.2.18). Catalysed by anthranilate phosphoribosyltransferase: trpD (HKBT2_2314).
3) N-(5-Phospho-D-ribosyl)anthranilate <=> 1-(2-Carboxyphenylamino)-1-deoxy-D-ribulose 5-phosphate (R03509, EC 5.3.1.24). Catalysed by phosphoribosyl isomerase A: hisA.
4) 1-(2-Carboxyphenylamino)-1-deoxy-D-ribulose 5-phosphate <=> Indoleglycerol phosphate. 1-(2-Carboxyphenylamino)-1-deoxy-D-ribulose 5-phosphate <=> Indoleglycerol phosphate + CO2 + H2O (R03508, EC 4.1.1.48). Catalysed by indole-3-glycerol phosphate synthase: trpC (HKBT2_1706).
5) Indoleglycerol phosphate <=> L-Tryptophan. L-Serine + Indoleglycerol phosphate <=> L-Tryptophan + D-Glyceraldehyde 3-phosphate + H2O (R02722, EC 4.2.1.20). Catalysed by tryptophan synthase alpha chain: trpA (HKBT2_1708); tryptophan synthase beta chain: trpB (HKBT2_1707).
